Reactions with no subsystem in Rhizobium johnstonii 3841 (part 5 of 6)
Subsystem of Rhizobium leguminosarum bv. viciae 3841 SEED model (ModelSEED/ProjectNotebooks), a genome-scale metabolic model of Rhizobium johnstonii 3841. It holds 639 reactions and 647 genes.

364. Ribonucleotide reductase: ADP, EC 1.17.4.1
   ADP + trdrd → H2O + dADP + trdox  (cytosol)
   Genes: peg.4396 and peg.4397 and peg.4398

365. guanylate kinase (GMP:dATP), EC 2.7.4.8
   dATP + GMP ⇌ GDP + dADP  (cytosol)
   Genes: (peg.1632) or (peg.180)

366. ATP:nucleoside-diphosphate phosphatransferase, EC 2.7.4.6
   ATP + dADP ⇌ ADP + dATP  (cytosol)
   Genes: peg.1650

367. 2'-Deoxyuridine 5'-diphosphate:oxidized-thioredoxin, EC 1.17.4.1
   UDP + trdrd → H2O + dUDP + trdox  (cytosol)
   Genes: peg.4396 and peg.4397 and peg.4398

368. ATP:dTMP phosphotransferase, EC 2.7.4.4
   ATP + dUMP ⇌ ADP + dUDP  (cytosol)
   Genes: peg.2304

369. hydrogen peroxide reductase (thioredoxin), EC 1.11.1.-
   H2O2 + trdrd → 2 H2O + trdox  (cytosol)
   Genes: peg.37

370. thiazole phosphate synthesis
   ATP + L-Tyrosine + L-Cysteine + 1-deoxy-D-xylulose5-phosphate → H2O + CO2 + PPi + AMP + L-Alanine + 4-Methyl-5--2-phosphoethyl-thiazole + 4-Hydroxy-benzylalcohol  (cytosol)
   Genes: (peg.2667) or (peg.2672) or (peg.4935) or (peg.4944)

371. L-Cysteine L-homocysteine-lyase (deaminating), EC 4.4.1.1
   H2O + L-Cysteine → NH3 + Pyruvate + H2S  (cytosol)
   Genes: peg.2287

372. L-Valine-ABC transport, EC 3.6.3.22
   H2O [cytosol] + ATP [cytosol] + L-Valine [extracellular] → ADP [cytosol] + Phosphate [cytosol] + H+ [cytosol] + L-Valine [cytosol]
   Genes: (peg.2939 and peg.2941) or (peg.3872 and peg.3873 and peg.3874 and peg.3875) or (peg.6109) or (peg.7226)

373. Sarcosine:oxygen oxidoreductase (demethylating), EC 1.5.3.1
   H2O + O2 + Sarcosine → H2O2 + Glycine + Formaldehyde  (cytosol)
   Genes: (peg.4257 and peg.4260) or (peg.4257 and peg.5638)

374. Dipeptide transport via ABC system (ala-leu), EC 3.6.3.23, 3.A.1.5.-
   H2O [cytosol] + ATP [cytosol] + Ala-Leu [extracellular] → ADP [cytosol] + Phosphate [cytosol] + H+ [cytosol] + Ala-Leu [cytosol]
   Genes: (peg.3662 and peg.3663 and peg.3664 and peg.3665 and peg.3666) or (peg.4785 and peg.4786 and peg.4787 and peg.4788 and peg.4789) or (peg.5871) or (peg.6035) or (peg.7073) or (peg.7074) or (peg.7389) or (peg.823) or (peg.824 and peg.825 and peg.826 and peg.827)

375. Deoxyribose transport via ABC system, EC 3.6.3.17
   H2O [cytosol] + ATP [cytosol] + Thyminose [extracellular] → ADP [cytosol] + Phosphate [cytosol] + H+ [cytosol] + Thyminose [cytosol]
   Genes: (peg.1822 and peg.1823 and peg.6097) or (peg.2810 and peg.2812 and peg.6097) or (peg.4791 and peg.4792 and peg.6097) or (peg.6097 and peg.673)

376. Betaine-ABC transport, EC 3.A.1.12.-
   H2O [cytosol] + ATP [cytosol] + BET [extracellular] → ADP [cytosol] + Phosphate [cytosol] + H+ [cytosol] + BET [cytosol]
   Genes: (peg.3651) or (peg.6212) or (peg.6213) or (peg.6214) or (peg.6231) or (peg.6232 and peg.6233) or (peg.6573) or (peg.6574)

377. magnesium transport in/out via permease (no H+), EC 1.A.35.-.-
   Mg [extracellular] → Mg [cytosol]
   Genes: (peg.2637) or (peg.970)

378. 2,3-Dihydroxy-3-methylbutanoate:NADP+ oxidoreductase (isomerizing), EC 1.1.1.86
   NADPH + H+ + ALCTT ⇌ NADP + 2,3-Dihydroxy-isovalerate  (cytosol)
   Genes: peg.3310

379. Gly-Cys ABC transporters, EC 3.A.1.5.-
   H2O [cytosol] + ATP [cytosol] + Gly-Cys [extracellular] → ADP [cytosol] + Phosphate [cytosol] + Gly-Cys [cytosol]
   Genes: (peg.3662 and peg.3663 and peg.3664 and peg.3665 and peg.3666) or (peg.4785 and peg.4786 and peg.4787 and peg.4788 and peg.4789) or (peg.5871) or (peg.6035) or (peg.7073) or (peg.7074) or (peg.7389) or (peg.823) or (peg.824 and peg.825 and peg.826 and peg.827)

380. NAD(P) transhydrogenase, EC 1.6.1.1
   NADH [cytosol] + NADP [cytosol] + 2 H+ [extracellular] ⇌ NAD [cytosol] + NADPH [cytosol] + 2 H+ [cytosol]
   Genes: (peg.2153) or (peg.4269 and peg.4270 and peg.4271) or (peg.4921) or (peg.4922)

381. L-methionine R-oxide transport via ABC system
   H2O [cytosol] + ATP [cytosol] + L-methionine R-oxide [extracellular] → ADP [cytosol] + Phosphate [cytosol] + H+ [cytosol] + L-methionine R-oxide [cytosol]
   Genes: (peg.2751 and peg.7268 and peg.7270) or (peg.7268 and peg.7269 and peg.7270)

382. L-Leucine-ABC transport, EC 3.6.3.22
   H2O [cytosol] + ATP [cytosol] + L-Leucine [extracellular] → ADP [cytosol] + Phosphate [cytosol] + H+ [cytosol] + L-Leucine [cytosol]
   Genes: (peg.2939 and peg.2941) or (peg.3870 and peg.3872 and peg.3873 and peg.3874 and peg.3875) or (peg.6109) or (peg.7226)

383. Xanthine:NAD+ oxidoreductase, EC 1.17.1.4
   H2O + NAD + HYXN ⇌ NADH + H+ + XAN  (cytosol)
   Genes: (peg.2427) or (peg.3692 and peg.3693) or (peg.4901) or (peg.6005) or (peg.6006) or (peg.6007)

384. xanthine:NAD+ oxidoreductase, EC 1.17.1.4
   H2O + NAD + XAN ⇌ NADH + H+ + Urate  (cytosol)
   Genes: (peg.2427 and peg.6007) or (peg.3692 and peg.3693) or (peg.3692 and peg.3693 and peg.6007) or (peg.4901) or (peg.6005 and peg.6007) or (peg.6006)

385. rxn03906, EC 1.14.13.1
   NADH + O2 + 2 H+ + 1-Hydroxy-2-naphthoate → H2O + NAD + CO2 + 1,2-Naphthalenediol  (cytosol)
   Genes: peg.2288

386. 2',3'-Cyclic GMP 3'-nucleotidohydrolase, EC 3.1.4.16
   H2O + 2',3'-Cyclic GMP → Gp  (cytosol)
   Genes: peg.2043

387. NCAIR synthetase and NCAIR mutase
   ATP + H2CO3 + AIR → ADP + Phosphate + H+ + 5'-Phosphoribosyl-4-carboxy-5-aminoimidazole  (cytosol)
   Genes: peg.4175 and peg.4176

388. ATP synthase (four protons for one ATP), EC 3.6.3.14
   ADP [cytosol] + Phosphate [cytosol] + 4 H+ [extracellular] ⇌ H2O [cytosol] + ATP [cytosol] + 3 H+ [cytosol]
   Genes: (peg.4545 and peg.4547 and peg.4548 and peg.4549 and peg.4550 and peg.973 and peg.974 and peg.975 and peg.977) or (peg.690 and peg.973 and peg.974 and peg.975 and peg.977)

389. L-Lysine carboxy-lyase, EC 4.1.1.18
   L-Lysine + H+ → CO2 + Cadaverine  (cytosol)
   Genes: peg.4292

390. salicylate,NADH:oxygen oxidoreductase, EC 1.14.13.1
   NADH + O2 + 2 H+ + 4-Hydroxymethylsalicylate → H2O + NAD + CO2 + 4-Hydroxymethylcatechol  (cytosol)
   Genes: peg.2288

391. Imidazole acetaldehyde:NAD+ oxidoreductase, EC 1.2.1.3
   H2O + NAD + Imidazole acetaldehyde ⇌ NADH + 2 H+ + 4-Imidazoleacetate  (cytosol)
   Genes: (peg.336) or (peg.3453) or (peg.4406) or (peg.5243) or (peg.5263) or (peg.6205) or (peg.6228) or (peg.6330) or (peg.6555) or (peg.6743)

392. Potassium ABC transporter, EC 3.6.3.10, 3.6.3.12, 7.2.2.d
   H2O [cytosol] + ATP [cytosol] + K+ [extracellular] → ADP [cytosol] + Phosphate [cytosol] + H+ [cytosol] + K+ [cytosol]
   Genes: (peg.5460 and peg.5461) or (peg.5462)

393. methanesulfonate transport via ABC system
   H2O [cytosol] + ATP [cytosol] + methanesulfonate [extracellular] → ADP [cytosol] + Phosphate [cytosol] + H+ [cytosol] + methanesulfonate [cytosol]
   Genes: (peg.2859 and peg.2860 and peg.2862) or (peg.6893) or (peg.6894)

394. FMNH2-dependent monooxygenase (methanesulfonate), EC 1.14.14.34
   O2 + flavin_mononucleotide reduced_C17H22N4O9P + methanesulfonate → H2O + FMN + Formaldehyde + Sulfite  (cytosol)
   Genes: (peg.2861) or (peg.6896)

395. FMNH2:NADP+ oxidoreductase, EC 1.5.1.29
   NADPH + FMN + H+ → NADP + flavin_mononucleotide reduced_C17H22N4O9P  (cytosol)
   Genes: (peg.6729) or (peg.7272)

396. FMNH2-dependent monooxygenase (sulfoacetate)
   O2 + flavin_mononucleotide reduced_C17H22N4O9P + Sulfoacetate → H2O + Glyoxalate + FMN + Sulfite  (cytosol)
   Genes: (peg.2861) or (peg.6896)

397. FMNH2:NAD+ oxidoreductase, EC 1.5.1.29
   NADH + FMN + H+ → NAD + flavin_mononucleotide reduced_C17H22N4O9P  (cytosol)
   Genes: (peg.6729) or (peg.7272)

398. FMN-dependent monooxygenase (hexanesulfonate)
   O2 + flavin_mononucleotide reduced_C17H22N4O9P + hexanesulfonate → H2O + FMN + Sulfite + hexanal  (cytosol)
   Genes: (peg.2861) or (peg.6896)

399. FMN-dependent monooxygenase (taurine), EC 1.14.14.5
   O2 + Taurine + flavin_mononucleotide reduced_C17H22N4O9P → H2O + FMN + Sulfite + Aminoacetaldehyde  (cytosol)
   Genes: (peg.2861) or (peg.6896)

400. FMNH2-dependent monooxygenase, EC 1.14.14.5
   O2 + flavin_mononucleotide reduced_C17H22N4O9P + Isethionate → H2O + FMN + Sulfite + Glycolaldehyde  (cytosol)
   Genes: (peg.2861) or (peg.6896)

401. glycolaldehyde:NAD+ oxidoreductase, EC 1.2.1.21
   H2O + NAD + Glycolaldehyde ⇌ NADH + 2 H+ + Glycolate  (cytosol)
   Genes: GAP FILLING

402. (S)-2-Hydroxy-acid:oxygen 2-oxidoreductase, EC 1.1.3.15
   O2 + Glycolate → H2O2 + Glyoxalate  (cytosol)
   Genes: peg.909

403. FMNH2-dependent monooxygenase (ethanesulfonate)
   O2 + flavin_mononucleotide reduced_C17H22N4O9P + ethanesulfonate → H2O + FMN + Acetaldehyde + Sulfite  (cytosol)
   Genes: (peg.2861) or (peg.6896)

404. Acetoin dehydrogenase, EC 2.3.1.190
   NAD + CoA + ACTN ⇌ NADH + Acetyl-CoA + H+ + Acetaldehyde  (cytosol)
   Genes: (peg.4952 and peg.4954) or (peg.4953 and peg.4954)

405. FMNH2-dependent monooxygenase (butanesulfonate), EC 1.14.14.5
   O2 + flavin_mononucleotide reduced_C17H22N4O9P + butanesulfonate → H2O + FMN + Sulfite + Butanal  (cytosol)
   Genes: (peg.2861) or (peg.6896)

406. Orthophosphate-ABC transport, EC 3.6.3.27, 3.A.1.7.-, 7.3.2.1
   H2O [cytosol] + ATP [cytosol] + Phosphate [extracellular] ⇌ ADP [cytosol] + 2 Phosphate [cytosol] + H+ [cytosol]
   Genes: (peg.1) or (peg.1759 and peg.1761) or (peg.2) or (peg.579 and peg.580) or (peg.582)

407. 3-Oxooctodecanoyl-ACP:malonyl-[acyl-carrier-protein] C-acyltransferase (decarboxylating), EC 2.3.1.0
   H+ + hexadecanoyl-acp + Malonyl-acyl-carrierprotein- → CO2 + ACP + 3-Oxooctodecanoyl-ACP  (cytosol)
   Genes: (peg.1629 and peg.1711) or (peg.1711 and peg.2489) or (peg.1711 and peg.2910 and peg.2911) or (peg.1711 and peg.6674)

408. 3-Hydroxyoctodecanoyl-ACP:NADP+ oxidoreductase, EC 1.1.1.0
   NADPH + H+ + 3-Oxooctodecanoyl-ACP ⇌ NADP + 3-Hydroxyoctodecanoyl-ACP  (cytosol)
   Genes: (peg.1234) or (peg.1246) or (peg.1627) or (peg.1941) or (peg.2815) or (peg.3266) or (peg.3917) or (peg.3974) or (peg.3980) or (peg.4536) or (peg.4927) or (peg.510) or (peg.5244) or (peg.5829) or (peg.5830) or (peg.5853) or (peg.5854) or (peg.5997) or (peg.6117) or (peg.6444) or (peg.676) or (peg.6957)

409. trans-Octodec-2-enoyl-ACP hydro-lyase, EC 4.2.1.0
   3-Hydroxyoctodecanoyl-ACP ⇌ H2O + trans-Octodec-2-enoyl-ACP  (cytosol)
   Genes: peg.2311

410. Octodecanoyl-ACP:NADP+ oxidoreductase (A-specific), EC 1.3.1.0
   NADPH + H+ + trans-Octodec-2-enoyl-ACP → NADP + Octodecanoyl-ACP  (cytosol)
   Genes: (peg.3904) or (peg.513) or (peg.515)

411. trans-Octodec-2-enoyl-ACP:NAD+ oxidoreductase (A-specific), EC 1.3.1.0
   NADH + H+ + trans-Octodec-2-enoyl-ACP → NAD + Octodecanoyl-ACP  (cytosol)
   Genes: (peg.1062) or (peg.133)

412. (S)-3-Hydroxytetradecanoyl-CoA hydro-lyase, EC 4.2.1.17
   (S)-3-Hydroxytetradecanoyl-CoA ⇌ H2O + (2E)-Tetradecenoyl-CoA  (cytosol)
   Genes: (peg.1018) or (peg.1939) or (peg.5122) or (peg.5781)

413. acyl-CoA dehydrogenase (tetradecanoyl-CoA), EC 1.3.99.3
   NADH + H+ + (2E)-Tetradecenoyl-CoA → NAD + Myristoyl-CoA  (cytosol)
   Genes: (peg.6791) or (peg.6870)

414. Gly-Try ABC transporters, EC 3.A.1.5.-
   H2O [cytosol] + ATP [cytosol] + Gly-Tyr [extracellular] → ADP [cytosol] + Phosphate [cytosol] + Gly-Tyr [cytosol]
   Genes: (peg.3662 and peg.3663 and peg.3664 and peg.3665 and peg.3666) or (peg.4785 and peg.4786 and peg.4787 and peg.4788 and peg.4789) or (peg.5871) or (peg.6035) or (peg.7073) or (peg.7074) or (peg.7389) or (peg.823) or (peg.824 and peg.825 and peg.826 and peg.827)

415. Sulfate-ABC transport, EC 3.6.3.25
   H2O [cytosol] + ATP [cytosol] + Sulfate [extracellular] → ADP [cytosol] + Phosphate [cytosol] + Sulfate [cytosol] + H+ [cytosol]
   Genes: peg.5452 and peg.5453 and peg.5454 and peg.5455

416. sulfate transport in via proton symport, EC 2.A.53.-.-
   Sulfate [extracellular] + H+ [extracellular] ⇌ Sulfate [cytosol] + H+ [cytosol]
   Genes: peg.3046

417. Sulfate adenyltransferase, EC 2.7.7.4
   H2O + ATP + GTP + Sulfate ⇌ Phosphate + PPi + GDP + APS  (cytosol)
   Genes: peg.1313 and peg.1314

418. NADH dehydrogenase (ubiquinone-8 & 3.5 protons), EC 1.6.5.3
   NADH [cytosol] + 4.5 H+ [cytosol] + Ubiquinone-8 [cytosol] ⇌ NAD [cytosol] + 3.5 H+ [extracellular] + Ubiquinol-8 [cytosol]
   Genes: peg.1775 and peg.1776 and peg.1777 and peg.1778 and peg.1780 and peg.1781 and peg.1783 and peg.1784 and peg.1785 and peg.1786 and peg.1787 and peg.1788 and peg.1789 and peg.1790

419. LYSt3r
   L-Lysine [cytosol] + H+ [extracellular] ⇌ L-Lysine [extracellular] + H+ [cytosol]
   Genes: (peg.2955) or (peg.3346) or (peg.365)

420. FACOAL140(ISO), EC 6.2.1.3
   ATP + CoA + H+ + fa1 → PPi + AMP + fa1coa  (cytosol)
   Genes: (peg.1042) or (peg.537) or (peg.6075) or (peg.6202)

421. 3-phenylpropionate transport via proton symport, reversible
   H+ [extracellular] + Phenylpropanoate [extracellular] ⇌ H+ [cytosol] + Phenylpropanoate [cytosol]
   Genes: peg.2754

422. Isethionate transport via ABC system
   H2O [cytosol] + ATP [cytosol] + Isethionate [extracellular] → ADP [cytosol] + Phosphate [cytosol] + H+ [cytosol] + Isethionate [cytosol]
   Genes: (peg.2859 and peg.2860 and peg.2862) or (peg.6893) or (peg.6894)

423. Ureidoglycolate amidohydrolase (decarboxylating), EC 3.5.3.19
   H2O + 2 H+ + Ureidoglycolate → CO2 + 2 NH3 + Glyoxalate  (cytosol)
   Genes: peg.3707

424. chlorideion transport out via diffusion
   Cl- [extracellular] ⇌ Cl- [cytosol]
   Genes: peg.2930

425. 3-Phospho-D-glyceroyl phosphate phosphohydrolase, EC 3.6.1.7
   H2O + 1,3-Bisphospho-D-glycerate → Phosphate + 2 H+ + 3-Phosphoglycerate  (cytosol)
   Genes: peg.2786

426. Biotin ABC transporter
   H2O [cytosol] + ATP [cytosol] + BIOT [extracellular] → ADP [cytosol] + Phosphate [cytosol] + H+ [cytosol] + BIOT [cytosol]
   Genes: peg.1053

427. NADH dehydrogenase (ubiquinone-8 ), EC 1.6.5.3
   NADH + H+ + Ubiquinone-8 → NAD + Ubiquinol-8  (cytosol)
   Genes: peg.3320

428. Dipeptide transport via ABC system (gly-glu)
   H2O [cytosol] + ATP [cytosol] + gly-glu-L [extracellular] → ADP [cytosol] + Phosphate [cytosol] + H+ [cytosol] + gly-glu-L [cytosol]
   Genes: (peg.3662 and peg.3663 and peg.3664 and peg.3665 and peg.3666) or (peg.4785 and peg.4786 and peg.4787 and peg.4788 and peg.4789) or (peg.5871) or (peg.6035) or (peg.7073) or (peg.7074) or (peg.7389) or (peg.823) or (peg.824 and peg.825 and peg.826 and peg.827)

429. Spermidine-ABC transport, EC 3.6.3.31
   H2O [cytosol] + ATP [cytosol] + Spermidine [extracellular] → ADP [cytosol] + Phosphate [cytosol] + H+ [cytosol] + Spermidine [cytosol]
   Genes: (peg.2092 and peg.2093 and peg.2094 and peg.2095 and peg.6133 and peg.806 and peg.808 and peg.809) or (peg.2092 and peg.2093 and peg.2094 and peg.2095 and peg.806 and peg.807 and peg.808 and peg.809) or (peg.4004 and peg.4005 and peg.4006 and peg.4007 and peg.6133 and peg.806 and peg.808 and peg.809) or (peg.4004 and peg.4005 and peg.4006 and peg.4007 and peg.806 and peg.807 and peg.808 and peg.809) or (peg.4327 and peg.4328 and peg.4329 and peg.4330 and peg.6133 and peg.806 and peg.808 and peg.809) or (peg.4327 and peg.4328 and peg.4329 and peg.4330 and peg.806 and peg.807 and peg.808 and peg.809) or (peg.5875 and peg.5876 and peg.5877 and peg.6133 and peg.806 and peg.808 and peg.809) or (peg.5875 and peg.5876 and peg.5877 and peg.806 and peg.807 and peg.808 and peg.809) or (peg.5878 and peg.6133 and peg.806 and peg.808 and peg.809) or (peg.5878 and peg.806 and peg.807 and peg.808 and peg.809)

430. manganese transport in via proton symport, EC 2.A.55.-.-
   Mn2+ [extracellular] + H+ [extracellular] → Mn2+ [cytosol] + H+ [cytosol]
   Genes: (peg.5414) or (peg.990)

431. (R)-3-Hydroxybutanoate:NAD+ oxidoreductase, EC 1.1.1.30
   NAD + (R)-3-Hydroxybutanoate ⇌ NADH + H+ + Acetoacetate  (cytosol)
   Genes: (peg.1518) or (peg.3691) or (peg.6317) or (peg.7142)

432. Urea-1-carboxylate amidohydrolase, EC 3.5.1.54
   H2O + 3 H+ + Allophanate → 2 CO2 + 2 NH3  (cytosol)
   Genes: peg.2542 and peg.5859

433. NAD kinase (dTTP), EC 2.7.1.23
   NAD + TTP ⇌ NADP + dTDP  (cytosol)
   Genes: peg.1832

434. rhamnosyltransferase I (LPS core biosynthesis)
   dTDP-rhamnose + kdo-phospho-heptosyl-phospho-heptosyl-heptosyl-kdo2-lipidA ⇌ dTDP + inner core oligosaccharide lipid A  (cytosol)
   Genes: INITIAL GAP FILLING

435. glucosyltransferase I (LPS core synthesis), EC 2.4.1.-
   UDP-glucose + inner core oligosaccharide lipid A ⇌ UDP + glucosyl-inner core oligosaccharide lipid A  (cytosol)
   Genes: INITIAL GAP FILLING

436. galactosyltransferase I (LPS core synthesis), EC 2.4.1.-
   UDP-glucose + glucosyl-inner core oligosaccharide lipid A ⇌ UDP + galactosyl-glucosyl-inner core oligosaccharide lipid A  (cytosol)
   Genes: INITIAL GAP FILLING

437. glucosyltransferase II (LPS core synthesis), EC 2.4.1.-
   UDP-glucose + galactosyl-glucosyl-inner core oligosaccharide lipid A ⇌ UDP + glucosyl-galactosyl-glucosyl-inner core oligosaccharide lipid A  (cytosol)
   Genes: INITIAL GAP FILLING

438. glucosyltransferase III (LPS core synthesis), EC 2.4.1.-
   UDP-glucose + glucosyl-galactosyl-glucosyl-inner core oligosaccharide lipid A ⇌ UDP + glucosyl-glucosyl-galactosyl-glucosyl-inner core oligosaccharide lipid A  (cytosol)
   Genes: INITIAL GAP FILLING

439. heptosyltransferase IV (LPS core synthesis), EC 2.4.1.56
   ADP-L-glycero-D-manno-heptose + glucosyl-glucosyl-galactosyl-glucosyl-inner core oligosaccharide lipid A ⇌ ADP + core oligosaccharide lipid A  (cytosol)
   Genes: INITIAL GAP FILLING

440. Manganese-ABC transport, EC 3.6.3.35, 3.A.1.15.-, 7.2.2.c
   H2O [cytosol] + ATP [cytosol] + Mn2+ [extracellular] → ADP [cytosol] + Phosphate [cytosol] + Mn2+ [cytosol] + H+ [cytosol]
   Genes: peg.4010 and peg.4011 and peg.4012 and peg.4013

441. Superoxide:superoxide oxidoreductase, EC 1.15.1.1
   2 O2- → O2 + H2O2  (cytosol)
   Genes: (peg.1397) or (peg.1588)

442. molybdate transport via ABC system, EC 3.6.3.29, 3.A.1.8.-
   H2O [cytosol] + ATP [cytosol] + Molybdate [extracellular] → ADP [cytosol] + Phosphate [cytosol] + H+ [cytosol] + Molybdate [cytosol]
   Genes: peg.4822 and peg.4823 and peg.4824

443. Glutathione:hydrogen-peroxide oxidoreductase, EC 1.11.1.9
   H2O2 + 2 GSH → 2 H2O + Oxidized glutathione  (cytosol)
   Genes: peg.1773

444. glutathione:NADP+ oxidoreductase, EC 1.8.1.7
   NADP + 2 GSH ⇌ NADPH + H+ + Oxidized glutathione  (cytosol)
   Genes: peg.2784

445. sulfoacetate transport via ABC system
   H2O [cytosol] + ATP [cytosol] + Sulfoacetate [extracellular] → ADP [cytosol] + Phosphate [cytosol] + H+ [cytosol] + Sulfoacetate [cytosol]
   Genes: (peg.2859 and peg.2860 and peg.2862) or (peg.6893) or (peg.6894)

446. (S)-3-Hydroxyhexadecanoyl-CoA:NAD+ oxidoreductase, EC 1.1.1.35
   NAD + (S)-3-Hydroxyhexadecanoyl-CoA ⇌ NADH + H+ + 3-Oxopalmitoyl-CoA  (cytosol)
   Genes: peg.4459

447. (R,R)-Tartrate carboxy-lyase, EC 4.1.1.73
   H+ + Tartrate → CO2 + Glycerate  (cytosol)
   Genes: (peg.1046) or (peg.5242) or (peg.6329)

448. (R)-Glycerate:NADP+ oxidoreductase, EC 1.1.1.60
   NADP + Glycerate ⇌ NADPH + H+ + Tartronate semialdehyde  (cytosol)
   Genes: (peg.3898) or (peg.3926) or (peg.5241)

449. Hydroxypyruvate ketol-isomerase, EC 5.3.1.22
   Hydroxypyruvate ⇌ Tartronate semialdehyde  (cytosol)
   Genes: (peg.3918) or (peg.3925) or (peg.5238) or (peg.6316)

450. sn-Glycerol ABC transport, EC 3.6.3.20, 7.6.2.j
   H2O [cytosol] + ATP [cytosol] + Glycerol-3-phosphate [extracellular] → ADP [cytosol] + Phosphate [cytosol] + H+ [cytosol] + Glycerol-3-phosphate [cytosol]
   Genes: (peg.2498) or (peg.2501) or (peg.3237 and peg.3238 and peg.3239 and peg.3240) or (peg.3931 and peg.3932 and peg.3933) or (peg.5720) or (peg.5721) or (peg.5722) or (peg.5723) or (peg.5953) or (peg.7044) or (peg.7045) or (peg.7046)

451. ATP:nicotinamide-nucleotide adenylyltransferase, EC 2.7.7.1
   ATP + Nicotinamide ribonucleotide ⇌ NAD + PPi  (cytosol)
   Genes: peg.4821

452. (S)-Hydroxyoctanoyl-CoA:NAD+ oxidoreductase, EC 1.1.1.35
   NAD + (S)-Hydroxyoctanoyl-CoA ⇌ NADH + H+ + 3-Oxooctanoyl-CoA  (cytosol)
   Genes: peg.4459

453. 4-Nitrophenyl phosphate phosphohydrolase, EC 3.1.3.1
   H2O + 4-Nitrophenyl phosphate → Phosphate + H+ + PNP  (cytosol)
   Genes: (peg.1769) or (peg.4850)

454. FACOAL150(anteiso), EC 6.2.1.3
   ATP + CoA + H+ + fa4 → PPi + AMP + fa4coa  (cytosol)
   Genes: (peg.1042) or (peg.537) or (peg.6075) or (peg.6202)

455. (S)-3-hydroxyacyl-CoA:NAD+ oxidoreductase, EC 1.1.1.35
   NAD + (3S)-3-Hydroxyadipyl-CoA ⇌ NADH + H+ + 3-Oxoadipyl-CoA  (cytosol)
   Genes: peg.4459

456. 4-Aminobutyraldehyde:NAD+ oxidoreductase, EC 1.2.1.3
   H2O + NADP + 4-Aminobutanal ⇌ NADPH + 2 H+ + GABA  (cytosol)
   Genes: (peg.336) or (peg.3453) or (peg.4406) or (peg.5243) or (peg.5263) or (peg.6205) or (peg.6228) or (peg.6330) or (peg.6555) or (peg.6743)

457. 4-aminobutanal:NAD+ 1-oxidoreductase, EC 1.2.1.3
   H2O + NAD + 4-Aminobutanal ⇌ NADH + 2 H+ + GABA  (cytosol)
   Genes: (peg.336) or (peg.3453) or (peg.4331) or (peg.4406) or (peg.5243) or (peg.5263) or (peg.6205) or (peg.6228) or (peg.6330) or (peg.6555) or (peg.6743)

458. (S)-3-Hydroxydodecanoyl-CoA:NAD+ oxidoreductase, EC 1.1.1.35
   NAD + (S)-3-Hydroxydodecanoyl-CoA ⇌ NADH + H+ + 3-Oxododecanoyl-CoA  (cytosol)
   Genes: peg.4459

459. Dipeptide transport via ABC system (cgly), EC 3.6.3.23, 3.A.1.5.-
   H2O [cytosol] + ATP [cytosol] + Cys-Gly [extracellular] → ADP [cytosol] + Phosphate [cytosol] + H+ [cytosol] + Cys-Gly [cytosol]
   Genes: (peg.3662 and peg.3663 and peg.3664 and peg.3665 and peg.3666) or (peg.4785 and peg.4786 and peg.4787 and peg.4788 and peg.4789) or (peg.5871) or (peg.6035) or (peg.7073) or (peg.7074) or (peg.7389) or (peg.823) or (peg.824 and peg.825 and peg.826 and peg.827)

460. tartrate dehydrogenase, EC 1.1.1.93
   NAD + Tartrate ⇌ NADH + H+ + Oxaloglycolate  (cytosol)
   Genes: (peg.1046) or (peg.5242) or (peg.6329)

461. meso-Tartaric acid:NAD+ oxidoreductase, EC 1.1.1.93
   NAD + meso-Tartrate ⇌ NADH + H+ + Oxaloglycolate  (cytosol)
   Genes: (peg.1046) or (peg.5242) or (peg.6329)

462. FACOAL150(ISO), EC 6.2.1.3
   ATP + CoA + H+ + fa3 → PPi + AMP + fa3coa  (cytosol)
   Genes: (peg.1042) or (peg.537) or (peg.6075) or (peg.6202)

463. rxn03931, EC 3.7.1.-
   H2O + DKDI → H+ + DKH  (cytosol)
   Genes: peg.1560

464. trans,trans-Farnesyl-diphosphate:isopentenyl-diphosphate, EC 2.5.1.29
   Isopentenyldiphosphate + Farnesyldiphosphate → PPi + Geranylgeranyl diphosphate  (cytosol)
   Genes: peg.4766

465. Geranylgeranyl-diphosphate:geranylgeranyl-diphosphate, EC 2.5.1.32
   2 Geranylgeranyl diphosphate → PPi + Prephytoene diphosphate  (cytosol)
   Genes: peg.2141

466. prephytoene diphosphate:geranylgeranyl-diphosphate, EC 2.5.1.32
   Prephytoene diphosphate → PPi + Phytoene  (cytosol)
   Genes: peg.2141

467. prephytoene diphosphate:geranylgeranyl-diphosphate, EC 2.5.1.32
   Prephytoene diphosphate → PPi + 15-cis-Phytoene  (cytosol)
   Genes: peg.2141

468. GGTT, EC 2.5.1.81
   Isopentenyldiphosphate + Geranylgeranyl diphosphate → PPi + pendp  (cytosol)
   Genes: peg.4766

469. PPTT, EC 2.5.1.33
   Isopentenyldiphosphate + pendp → PPi + all-trans-Hexaprenyl diphosphate  (cytosol)
   Genes: peg.4766

470. trans-hexaprenyltranstransferase, EC 2.5.1.30
   Isopentenyldiphosphate + all-trans-Hexaprenyl diphosphate → PPi + all-trans-Heptaprenyl diphosphate  (cytosol)
   Genes: peg.4766

471. rxn12008, EC 2.5.1.-
   Isopentenyldiphosphate + all-trans-Heptaprenyl diphosphate → PPi + Farnesylfarnesylgeraniol  (cytosol)
   Genes: peg.4766

472. 1,4-dihydroxy-2-naphthoate octaprenyltransferase, EC 2.5.1.74
   H+ + 1-4-Dihydroxy-2-naphthoate + Farnesylfarnesylgeraniol → CO2 + PPi + 2-Demethylmenaquinol 8  (cytosol)
   Genes: INITIAL GAP FILLING

473. Potassium uptake, EC 1.A.1.-.-
   K+ [extracellular] ⇌ K+ [cytosol]
   Genes: (peg.1992) or (peg.2535) or (peg.2973) or (peg.2991) or (peg.4125)

474. adenylate kinase (Inorganic triphosphate), EC 2.7.4.3
   AMP + H+ + Triphosphate ⇌ ADP + PPi  (cytosol)
   Genes: (peg.1879) or (peg.6614)

475. ethanesulfonate transport via ABC system
   H2O [cytosol] + ATP [cytosol] + ethanesulfonate [extracellular] → ADP [cytosol] + Phosphate [cytosol] + H+ [cytosol] + ethanesulfonate [cytosol]
   Genes: (peg.2859 and peg.2860 and peg.2862) or (peg.6893) or (peg.6894)

476. Carbonic acid hydro-lyase, EC 4.2.1.1
   H+ + H2CO3 ⇌ H2O + CO2  (cytosol)
   Genes: peg.4854

477. 5'-nucleotidase (dUMP), EC 3.1.3.5
   H2O + dUMP → Phosphate + H+ + Deoxyuridine  (cytosol)
   Genes: (peg.2134) or (peg.4209)

478. Dipeptide transport via ABC system (ala-glu), EC 3.A.1.5.-
   H2O [cytosol] + ATP [cytosol] + ala-L-glu-L [extracellular] → ADP [cytosol] + Phosphate [cytosol] + H+ [cytosol] + ala-L-glu-L [cytosol]
   Genes: (peg.3662 and peg.3663 and peg.3664 and peg.3665 and peg.3666) or (peg.4785 and peg.4786 and peg.4787 and peg.4788 and peg.4789) or (peg.5871) or (peg.6035) or (peg.7073) or (peg.7074) or (peg.7389) or (peg.823) or (peg.824 and peg.825 and peg.826 and peg.827)

479. Dipeptide transport via ABC system (gly-gln), EC 3.6.3.23, 3.A.1.5.-
   H2O [cytosol] + ATP [cytosol] + Gly-Gln [extracellular] → ADP [cytosol] + Phosphate [cytosol] + H+ [cytosol] + Gly-Gln [cytosol]
   Genes: (peg.3662 and peg.3663 and peg.3664 and peg.3665 and peg.3666) or (peg.4785 and peg.4786 and peg.4787 and peg.4788 and peg.4789) or (peg.5871) or (peg.6035) or (peg.7073) or (peg.7074) or (peg.7389) or (peg.823) or (peg.824 and peg.825 and peg.826 and peg.827)

480. L-Methionine ABC transport, EC 3.6.3.22
   H2O [cytosol] + ATP [cytosol] + L-Methionine [extracellular] → ADP [cytosol] + Phosphate [cytosol] + L-Methionine [cytosol] + H+ [cytosol]
   Genes: (peg.2751 and peg.7268 and peg.7270) or (peg.7268 and peg.7269 and peg.7270)

481. ATP:L-rhamnulose 1-phosphotransferase, EC 2.7.1.5
   ATP + L-Lyxulose ⇌ ADP + L-Xylulose 1-phosphate  (cytosol)
   Genes: peg.5489

482. Dipeptide transport via ABC system (gly-asn), EC 3.A.1.5.-
   H2O [cytosol] + ATP [cytosol] + gly-asn-L [extracellular] → ADP [cytosol] + Phosphate [cytosol] + H+ [cytosol] + gly-asn-L [cytosol]
   Genes: (peg.3662 and peg.3663 and peg.3664 and peg.3665 and peg.3666) or (peg.4785 and peg.4786 and peg.4787 and peg.4788 and peg.4789) or (peg.5871) or (peg.6035) or (peg.7073) or (peg.7074) or (peg.7389) or (peg.823) or (peg.824 and peg.825 and peg.826 and peg.827)

483. (S)-Hydroxydecanoyl-CoA:NAD+ oxidoreductase, EC 1.1.1.35
   NAD + (S)-Hydroxydecanoyl-CoA ⇌ NADH + H+ + 3-Oxodecanoyl-CoA  (cytosol)
   Genes: peg.4459

484. FACOAL170(anteiso), EC 6.2.1.3
   ATP + CoA + H+ + fa12 → PPi + AMP + fa12coa  (cytosol)
   Genes: (peg.1042) or (peg.537) or (peg.6075) or (peg.6202)

485. cadmium transport out via ABC system, EC 3.6.3.3, 3.6.3.46, 3.A.3.-.-
   H2O [cytosol] + ATP [cytosol] + Cd2+ [cytosol] → ADP [cytosol] + Phosphate [cytosol] + H+ [cytosol] + Cd2+ [extracellular]
   Genes: (peg.1980) or (peg.4401) or (peg.5107) or (peg.5420)

486. cadminum transport out via antiport
   H+ [extracellular] + K+ [extracellular] + Cd2+ [cytosol] ⇌ H+ [cytosol] + K+ [cytosol] + Cd2+ [extracellular]
   Genes: peg.1408

487. Maltotriose transport via ABC system, EC 3.6.3.18
   H2O [cytosol] + ATP [cytosol] + Amylotriose [extracellular] → ADP [cytosol] + Phosphate [cytosol] + H+ [cytosol] + Amylotriose [cytosol]
   Genes: (peg.108 and peg.2996) or (peg.108 and peg.5743) or (peg.2996 and peg.3930) or (peg.2996 and peg.3940) or (peg.2996 and peg.3986 and peg.3987 and peg.3988) or (peg.2996 and peg.5447) or (peg.2996 and peg.5448) or (peg.2996 and peg.5569) or (peg.2996 and peg.5717) or (peg.2996 and peg.5737) or (peg.2996 and peg.5744) or (peg.2996 and peg.5745) or (peg.2996 and peg.5746) or (peg.2996 and peg.5928) or (peg.2996 and peg.5929) or (peg.2996 and peg.5931) or (peg.2996 and peg.6360) or (peg.2996 and peg.6362 and peg.6363) or (peg.2996 and peg.7091) or (peg.2996 and peg.7250) or (peg.3930 and peg.5743) or (peg.3940 and peg.5743) or (peg.3986 and peg.3987 and peg.3988 and peg.5743) or (peg.5447 and peg.5743) or (peg.5448 and peg.5743) or (peg.5569 and peg.5743) or (peg.5717 and peg.5743) or (peg.5737 and peg.5743) or (peg.5743 and peg.5744) or (peg.5743 and peg.5745) or (peg.5743 and peg.5746) or (peg.5743 and peg.5928) or (peg.5743 and peg.5929) or (peg.5743 and peg.5931) or (peg.5743 and peg.6360) or (peg.5743 and peg.6362 and peg.6363) or (peg.5743 and peg.7091) or (peg.5743 and peg.7250)

488. calcium transport in/out via proton antiporter, EC 2.A.19.-.-
   Ca2+ [cytosol] + H+ [extracellular] ⇌ Ca2+ [extracellular] + H+ [cytosol]
   Genes: (peg.3551) or (peg.4411)

489. Phosphoenolpyruvate:UDP-N-acetyl-D-glucosamine, EC 2.5.1.7
   UDP-N-acetylglucosamine + Phosphoenolpyruvate ⇌ Phosphate + H+ + UDP-N-acetylglucosamine enolpyruvate  (cytosol)
   Genes: peg.653

490. UDP-N-acetylmuramate:NADP+ oxidoreductase, EC 1.1.1.158
   NADPH + H+ + UDP-N-acetylglucosamine enolpyruvate → NADP + UDP-MurNAc  (cytosol)
   Genes: peg.3414

491. dihydoorotic acid dehydrogenase (quinone8), EC 1.3.3.1
   S-Dihydroorotate + Ubiquinone-8 → Orotate + Ubiquinol-8  (cytosol)
   Genes: peg.611

492. Tyramine:oxygen oxidoreductase(deaminating)(flavin-containing), EC 1.4.3.4
   H2O + O2 + Tyramine → NH3 + H2O2 + 4-Hydroxyphenylacetaldehyde  (cytosol)
   Genes: peg.3142

493. L-methionine S-oxide transport via ABC system
   H2O [cytosol] + ATP [cytosol] + L-Methionine S-oxide [extracellular] → ADP [cytosol] + Phosphate [cytosol] + H+ [cytosol] + L-Methionine S-oxide [cytosol]
   Genes: (peg.2751 and peg.7268 and peg.7270) or (peg.7268 and peg.7269 and peg.7270)

494. succinate dehyrdogenase
   FADH2 + Ubiquinone-8 → FAD + Ubiquinol-8  (cytosol)
   Genes: (peg.1917) or (peg.4582 and peg.4583 and peg.4584 and peg.4585)

495. Lysophospholipase L1 (2-acylglycerophosphoethanolamine, n-C18:0) (periplasm), EC 3.1.1.5
   H2O + H+ + L-2-Lysophosphatidylethanolamine → Glycerophosphoethanolamine + ocdca  (cytosol)
   Genes: (peg.3444) or (peg.4224)

496. (S)-Hydroxyhexanoyl-CoA hydro-lyase, EC 4.2.1.17
   (S)-Hydroxyhexanoyl-CoA ⇌ H2O + (2E)-Hexenoyl-CoA  (cytosol)
   Genes: (peg.1018) or (peg.1939) or (peg.5122) or (peg.5781)

497. acyl-CoA dehydrogenase (hexanoyl-CoA), EC 1.3.99.3
   NADH + H+ + (2E)-Hexenoyl-CoA → NAD + Hexanoyl-CoA  (cytosol)
   Genes: (peg.6791) or (peg.6870)

498. NADPH:NAD+ oxidoreductase (B-specific), EC 1.6.1.1
   NAD + NADPH ⇌ NADH + NADP  (cytosol)
   Genes: (peg.2153) or (peg.4269 and peg.4270 and peg.4271) or (peg.4921) or (peg.4922)

499. Propanoate:CoA ligase (ADP-forming), EC 6.2.1.13
   ATP + CoA + Propionate ⇌ ADP + Phosphate + Propionyl-CoA  (cytosol)
   Genes: (peg.4440) or (peg.4864) or (peg.4867) or (peg.4923) or (peg.6613)

500. Dipeptide transport via ABC system (gly-asp), EC 3.6.3.23
   H2O [cytosol] + ATP [cytosol] + gly-asp-L [extracellular] → ADP [cytosol] + Phosphate [cytosol] + H+ [cytosol] + gly-asp-L [cytosol]
   Genes: (peg.3662 and peg.3663 and peg.3664 and peg.3665 and peg.3666) or (peg.4785 and peg.4786 and peg.4787 and peg.4788 and peg.4789) or (peg.5871) or (peg.6035) or (peg.7073) or (peg.7074) or (peg.7389) or (peg.823) or (peg.824 and peg.825 and peg.826 and peg.827)

501. cysteate transport via ABC system
   H2O [cytosol] + ATP [cytosol] + L-Cysteate [extracellular] → ADP [cytosol] + Phosphate [cytosol] + H+ [cytosol] + L-Cysteate [cytosol]
   Genes: (peg.2859 and peg.2860 and peg.2862) or (peg.6893) or (peg.6894)

502. Mercury (Hg+2) ABC transporter
   H2O [cytosol] + ATP [cytosol] + Hg2+ [cytosol] → ADP [cytosol] + Phosphate [cytosol] + H+ [cytosol] + Hg2+ [extracellular]
   Genes: (peg.1980) or (peg.4401) or (peg.5107) or (peg.5420)

503. Ferrichrome ABC transport
   H2O [cytosol] + ATP [cytosol] + Ferrichrome [extracellular] → ADP [cytosol] + Phosphate [cytosol] + H+ [cytosol] + Ferrichrome [cytosol]
   Genes: (peg.3824 and peg.6821 and peg.6822) or (peg.6821 and peg.6822 and peg.6823)

504. butanesulfonate transport via ABC system
   H2O [cytosol] + ATP [cytosol] + butanesulfonate [extracellular] → ADP [cytosol] + Phosphate [cytosol] + H+ [cytosol] + butanesulfonate [cytosol]
   Genes: (peg.2859 and peg.2860 and peg.2862) or (peg.6893) or (peg.6894)

505. ATP pyrophosphate-lyase (cyclizing), EC 4.6.1.1
   ATP → PPi + cAMP  (cytosol)
   Genes: peg.2971

506. ATP:GTP 3'-pyrophosphotransferase, EC 2.7.6.5
   ATP + GTP ⇌ AMP + Guanosine 5'-triphosphate,3'-diphosphate  (cytosol)
   Genes: peg.1573

507. hexanesulfonate transport via ABC system
   H2O [cytosol] + ATP [cytosol] + hexanesulfonate [extracellular] → ADP [cytosol] + Phosphate [cytosol] + H+ [cytosol] + hexanesulfonate [cytosol]
   Genes: (peg.2859 and peg.2860 and peg.2862) or (peg.6893) or (peg.6894)

508. Undecaprenyl-diphospho-N-acetylmuramoyl-(N-acetylglucosamine)-, EC 6.3.1.2
   ATP + NH3 + Undecaprenyl-diphospho-N-acetylmuramoyl-(N-acetylglucosamine)-L-alanyl-D-glutamyl-L-lysyl-D-alanyl-D-alanine → ADP + Phosphate + H+ + Undecaprenyl-diphospho-N-acetylmuramoyl-(N-acetylglucosamine)-L-alanyl-D-glutaminyl-L-lysyl-D-alanyl-D-alanine  (cytosol)
   Genes: (peg.2471) or (peg.5632)

509. Dipeptide transport via ABC system (ala-gly), EC 3.6.3.23, 3.A.1.5.-
   H2O [cytosol] + ATP [cytosol] + L-alanylglycine [extracellular] → ADP [cytosol] + Phosphate [cytosol] + H+ [cytosol] + L-alanylglycine [cytosol]
   Genes: (peg.3662 and peg.3663 and peg.3664 and peg.3665 and peg.3666) or (peg.4785 and peg.4786 and peg.4787 and peg.4788 and peg.4789) or (peg.5871) or (peg.6035) or (peg.7073) or (peg.7074) or (peg.7389) or (peg.823) or (peg.824 and peg.825 and peg.826 and peg.827)

510. MOPS transport via ABC system
   H2O [cytosol] + ATP [cytosol] + MOPS [extracellular] → ADP [cytosol] + Phosphate [cytosol] + H+ [cytosol] + MOPS [cytosol]
   Genes: (peg.2859 and peg.2860 and peg.2862) or (peg.6893) or (peg.6894)

511. (S)-Hydroxydecanoyl-CoA hydro-lyase, EC 4.2.1.17
   (S)-Hydroxydecanoyl-CoA ⇌ H2O + (2E)-Decenoyl-CoA  (cytosol)
   Genes: (peg.1018) or (peg.1939) or (peg.5122) or (peg.5781)

512. acyl-CoA dehydrogenase (decanoyl-CoA), EC 1.3.99.3
   NADH + H+ + (2E)-Decenoyl-CoA → NAD + Decanoyl-CoA  (cytosol)
   Genes: (peg.6791) or (peg.6870)

513. O-Phospho-4-hydroxy-L-threonine phospho-lyase (adding water), EC 4.2.3.1
   H2O + 4-(Phosphonooxy)-threonine → Phosphate + H+ + 4-Hydroxy-L-threonine  (cytosol)
   Genes: peg.1112